A KEGG organism pathway
Organism: Oryza sativa japonica (Japanese rice) (RAPDB) (Eukaryotes > Plants > Monocots > Grass family)
Genes are placed on KEGG's reference pathway by orthology. The organism may not use every step.

Reaction sequence 1
1. Uracil <=> 5,6-Dihydrouracil. 5,6-Dihydrouracil + NADP+ <=> Uracil + NADPH + H+ (R00978, EC 1.3.1.2). Catalysed by dihydropyrimidine dehydrogenase (NADP+): Os02g0736400.
2. 5,6-Dihydrouracil <=> 3-Ureidopropionate. 5,6-Dihydrouracil + H2O <=> 3-Ureidopropionate (R02269, EC 3.5.2.2). Catalysed by dihydropyrimidinase: Os01g0807900.
3. 3-Ureidopropionate <=> beta-Alanine. 3-Ureidopropionate + H2O <=> beta-Alanine + CO2 + Ammonia (R00905, EC 3.5.1.6). Catalysed by beta-ureidopropionase: Os07g0485100.
4. New starting compound: Thymine => (R)-5,6-Dihydrothymine. (R)-5,6-Dihydrothymine + NADP+ <=> Thymine + NADPH + H+ (R01415, EC 1.3.1.2). Catalysed by dihydropyrimidine dehydrogenase (NADP+): Os02g0736400.
5. (R)-5,6-Dihydrothymine => (R)-3-Ureidoisobutyrate. (R)-5,6-Dihydrothymine + H2O <=> (R)-3-Ureidoisobutyrate (R03055, EC 3.5.2.2). Catalysed by dihydropyrimidinase: Os01g0807900.
6. (R)-3-Ureidoisobutyrate => (R)-3-Amino-2-methylpropanoate. (R)-3-Ureidoisobutyrate + H2O <=> (R)-3-Amino-2-methylpropanoate + CO2 + Ammonia (R04666, EC 3.5.1.6). Catalysed by beta-ureidopropionase: Os07g0485100.

Reaction sequence 2
1. Propanoyl-CoA <=> Propenoyl-CoA. Propanoyl-CoA + Oxygen <=> Propenoyl-CoA + Hydrogen peroxide (R12356, EC 1.3.3.6). Catalysed by acyl-CoA oxidase: (RAP-DB) Os01g0159400 (Os01g0159400), (RAP-DB) Os05g0163700 (Os05g0163700), (RAP-DB) Os06g0103500 (Os06g0103500), (RAP-DB) Os06g0346300 (Os06g0346300), (RAP-DB) Os06g0347100 (Os06g0347100), (RAP-DB) Os06g0354500 (Os06g0354500).
2. Propenoyl-CoA <=> 3-Hydroxypropionyl-CoA. 3-Hydroxypropionyl-CoA <=> Propenoyl-CoA + H2O (R03045, EC 4.2.1.17). Catalysed by enoyl-CoA hydratase: Os03g0310400.
3. 3-Hydroxypropionyl-CoA <=> 3-Hydroxypropanoate. 3-Hydroxypropanoate + CoA <=> 3-Hydroxypropionyl-CoA + H2O (R03158, EC 3.1.2.4). Catalysed by 3-hydroxyisobutyryl-CoA hydrolase: Os01g0752200, Os06g0594100, Os10g0552900, Os10g0572700, Os10g0572800, Os12g0264500.
4. 3-Hydroxypropanoate <=> 3-Oxopropanoate. 3-Hydroxypropanoate + NAD+ <=> 3-Oxopropanoate + NADH + H+ (R01608, EC 1.1.1.59). Catalysed by 3-hydroxyisobutyrate/3-hydroxypropionate dehydrogenase: Os06g0677400.
5. 3-Oxopropanoate => Acetyl-CoA. 3-Oxopropanoate + CoA + NAD+ <=> Acetyl-CoA + CO2 + NADH + H+ (R00705, EC 1.2.1.18, 1.2.1.27). Catalysed by malonate-semialdehyde dehydrogenase (acetylating) / methylmalonate-semialdehyde dehydrogenase: Os07g0188800. Alternatively: 3-Oxopropanoate + CoA + NADP+ <=> Acetyl-CoA + CO2 + NADPH + H+ (R00706, EC 1.2.1.18). Catalysed by malonate-semialdehyde dehydrogenase (acetylating) / methylmalonate-semialdehyde dehydrogenase: Os07g0188800.

Further reactions
- beta-Alanine => Pantothenate. ATP + (R)-Pantoate + beta-Alanine <=> AMP + Diphosphate + Pantothenate (R02473, EC 6.3.2.1). Catalysed by pantoate--beta-alanine ligase: (RAP-DB) Os03g0851800 (Os03g0851800).
- L-Aspartate => beta-Alanine. L-Aspartate <=> beta-Alanine + CO2 (R00489, EC 4.1.1.15). Catalysed by glutamate decarboxylase: Os03g0236200, Os03g0720300, Os04g0447400, Os04g0447800, Os08g0465800.
- Malonyl-CoA => Acetyl-CoA. Malonyl-CoA <=> Acetyl-CoA + CO2 (R00233, EC 4.1.1.9). Catalysed by malonyl-CoA decarboxylase: (RAP-DB) Os09g0394100 (Os09g0394100).
- Spermine => Spermidine + 3-Aminopropanal. Spermine + Oxygen + H2O <=> Spermidine + 3-Aminopropanal + Hydrogen peroxide (R09076, EC 1.5.3.16, 1.5.3.17). Catalysed by spermine oxidase: (RAP-DB) Os01g0710200 (Os01g0710200); polyamine oxidase: Os03g0193400, (RAP-DB) Os09g0368200 (Os09g0368200), (RAP-DB) Os09g0368500 (Os09g0368500); polyamine oxidase: (RAP-DB) Os04g0623300 (Os04g0623300), (RAP-DB) Os04g0671200 (Os04g0671200), (RAP-DB) Os04g0671300 (Os04g0671300).
- 3-Aminopropanal => beta-Alanine. 3-Aminopropanal + NAD+ + H2O <=> beta-Alanine + NADH + H+ (R00904, EC 1.2.1.3). Catalysed by aldehyde dehydrogenase (NAD+): Os02g0646500, Os02g0647900, Os02g0730000, Os04g0540600, Os06g0270900, Os07g0688800, Os11g0186200; aldehyde dehydrogenase family 7 member A1: Os09g0440300.
- Spermidine => 1,3-Diaminopropane + 4-Aminobutyraldehyde. Spermidine + Oxygen + H2O <=> 1,3-Diaminopropane + 4-Aminobutyraldehyde + Hydrogen peroxide (R01914, EC 1.5.3.14). Catalysed by polyamine oxidase: Os03g0193400, (RAP-DB) Os09g0368200, (RAP-DB) Os09g0368500.
- 4-Aminobutyraldehyde => 4-Aminobutanoate. 4-Aminobutyraldehyde + NAD+ + H2O <=> 4-Aminobutanoate + NADH + H+ (R02549, EC 1.2.1.3). Catalysed by aldehyde dehydrogenase (NAD+): Os02g0646500, Os02g0647900, Os02g0730000, Os04g0540600, Os06g0270900, Os07g0688800, Os11g0186200; aldehyde dehydrogenase family 7 member A1: Os09g0440300.
- 1,3-Diaminopropane => 3-Aminopropanal. 1,3-Diaminopropane + Oxygen + H2O <=> 3-Aminopropanal + Ammonia + Hydrogen peroxide (R03139, EC 1.4.3.21). Catalysed by primary-amine oxidase: Os04g0269600, (RAP-DB) Os04g0476100 (Os04g0476100), (RAP-DB) Os06g0338200 (Os06g0338200), (RAP-DB) Os06g0338700 (Os06g0338700), (RAP-DB) Os07g0572100 (Os07g0572100).
- Spermidine => 3-Aminopropanal. Spermidine + Oxygen + H2O <=> Putrescine + 3-Aminopropanal + Hydrogen peroxide (R09077, EC 1.5.3.17). Catalysed by polyamine oxidase: (RAP-DB) Os04g0623300, (RAP-DB) Os04g0671200, (RAP-DB) Os04g0671300.

Compounds on the reference map, across all species
Acetyl-CoA; L-Aspartate; Malonyl-CoA; beta-Alanine; Propanoyl-CoA; Uracil; L-Histidine; 3-Oxopropanoate; Spermidine; 4-Aminobutanoate; Malonate; Carnosine; 5,6-Dihydrouracil; 4-Aminobutyraldehyde; Spermine; Propynoate; Pantothenate; Propenoyl-CoA; 1,3-Diaminopropane; 3-Hydroxypropanoate; N-Acetyl-beta-alanine; beta-Alanyl-N(pi)-methyl-L-histidine; beta-Alanyl-CoA; 3-Ureidopropionate; D-4'-Phosphopantothenate; Quinolinate; beta-Alanyl-L-arginine; beta-Alanyl-L-lysine; 3-Aminopropanal; 3-Hydroxypropionyl-CoA; beta-Nitropropanoate; 3-Aminopropiononitrile

This pathway is beta-Alanine metabolism - Oryza sativa japonica (Japanese rice) (RAPDB).
KEGG pathway dosa00410
Class: Metabolism > Metabolism of other amino acids

Modules complete in this genome
- Pyrimidine degradation, uracil => beta-alanine, thymine => 3-aminoisobutanoate (M00046)

Related pathways
- Fatty acid biosynthesis; Pyrimidine metabolism; Alanine, aspartate and glutamate metabolism; Arginine and proline metabolism; Cyanoamino acid metabolism; Propanoate metabolism; Pantothenate and CoA biosynthesis
